Tyrosine, Tryptophan, and Phenylalanine Metabolism in an organism or community that the file does not name
Subsystem of iECW_1372 (pascalaldo/bigg_models_data), a genome-scale metabolic model of an organism or community that the file does not name. It holds 23 reactions and 24 genes.
The model file names no subsystems; reactions are grouped by the subsystem or pathway that their identifiers have in BiGG, VMH, KEGG or MetaCyc, so a group may be only a fragment of its pathway.

reaction | equation | compartment | EC | gene rule | PMID
3-deoxy-D-arabino-heptulosonate 7-phosphate synthetase | D-Erythrose 4-phosphate + H2O + Phosphoenolpyruvate → 2-Dehydro-3-deoxy-D-arabino-heptonate 7-phosphate + Phosphate | cytosol | 2.5.1.54 | ECW_m2829 or ECW_m0809 or ECW_m1873 | -
3-dehydroquinate synthase | 2-Dehydro-3-deoxy-D-arabino-heptonate 7-phosphate → 3-Dehydroquinate + Phosphate | cytosol | 4.2.3.4 | ECW_m3644 | -
3-dehydroquinate dehydratase, irreversible | 3-Dehydroquinate → 3-Dehydroshikimate + H2O | cytosol | 4.2.1.10 | ECW_m1862 | -
shikimate dehydrogenase | 3-Dehydroshikimate + H+ + NADPH ⇌ NADP+ + Shikimate | cytosol | 1.1.1.25, 1.1.1.282 | ECW_m1861 or ECW_m3549 | -
shikimate kinase | ATP + Shikimate → ADP + H+ + Shikimate 5-phosphate | cytosol | 2.7.1.71 | ECW_m3645 or ECW_m0458 | -
3-phosphoshikimate 1-carboxyvinyltransferase | Phosphoenolpyruvate + Shikimate 5-phosphate ⇌ 5-O-(1-Carboxyvinyl)-3-phosphoshikimate + Phosphate | cytosol | 2.5.1.19 | ECW_m1018 | -
chorismate synthase | 5-O-(1-Carboxyvinyl)-3-phosphoshikimate → chorismate + Phosphate | cytosol | 4.2.3.5 | ECW_m2518 | -
anthranilate synthase | chorismate + L-Glutamine → Anthranilate + L-Glutamate + H+ + Pyruvate | cytosol | 4.1.3.27 | ECW_m1355 and ECW_m1356 | -
acetyl-CoA:anthranilate acetyltransferase | Acetyl-CoA + Anthranilate → N-Acetylanthranilate + CoA | cytosol | - | ECW_m1591 | -
anthranilate phosphoribosyltransferase | Anthranilate + 5-Phospho-alpha-D-ribose 1-diphosphate → Diphosphate + N-(5-Phospho-D-ribosyl)anthranilate | cytosol | 2.4.2.18 | ECW_m1355 | -
phosphoribosylanthranilate isomerase (irreversible) | N-(5-Phospho-D-ribosyl)anthranilate → 1-(2-Carboxyphenylamino)-1-deoxy-D-ribulose 5-phosphate | cytosol | 5.3.1.24 | ECW_m1354 | -
indole-3-glycerol-phosphate synthase | 1-(2-Carboxyphenylamino)-1-deoxy-D-ribulose 5-phosphate + H+ → C'-(3-Indolyl)-glycerol 3-phosphate + CO2 + H2O | cytosol | 4.1.1.48 | ECW_m1354 | -
tryptophan synthase (indoleglycerol phosphate) | C'-(3-Indolyl)-glycerol 3-phosphate + L-Serine → Glyceraldehyde 3-phosphate + H2O + L-Tryptophan | cytosol | 4.2.1.20 | ECW_m1352 and ECW_m1353 | -
Tryptophanase (L-tryptophan) | H2O + L-Tryptophan ⇌ Indole + Ammonium + Pyruvate | cytosol | 4.1.99.1 | ECW_m4007 | -
tryptophan synthase (indole) | Indole + L-Serine → H2O + L-Tryptophan | cytosol | 4.2.1.122, 4.2.1.20 | ECW_m1352 and ECW_m1353 | -
tryptophan synthase (indoleglycerol phosphate) | C'-(3-Indolyl)-glycerol 3-phosphate → Glyceraldehyde 3-phosphate + Indole | cytosol | 4.1.2.8, 4.2.1.20 | ECW_m1352 and ECW_m1353 | -
phenylalanine transaminase | 2-Oxoglutarate + L-Phenylalanine ⇌ L-Glutamate + Phenylpyruvate | cytosol | 2.6.1.1, 2.6.1.5, 2.6.1.57 | ECW_m4419 or ECW_m1038 or ECW_m4069 | -
tyrosine transaminase | 2-Oxoglutarate + L-Tyrosine ⇌ 3-(4-Hydroxyphenyl)pyruvate + L-Glutamate | cytosol | 2.6.1.1, 2.6.1.5, 2.6.1.57 | ECW_m4419 or ECW_m1038 | -
chorismate mutase | chorismate → Prephenate | cytosol | 5.4.99.5 | ECW_m2827 or ECW_m2828 | -
prephenate dehydrogenase | NAD+ + Prephenate → 3-(4-Hydroxyphenyl)pyruvate + CO2 + NADH | cytosol | 1.3.1.12 | ECW_m2828 | -
prephenate dehydratase | H+ + Prephenate → CO2 + H2O + Phenylpyruvate | cytosol | 4.2.1.51, 4.2.1.91 | ECW_m2827 | -
Quinate dehydrogenase | NAD+ + Quinate ⇌ 3-Dehydroquinate + 2 H+ + NADH | cytosol | 1.1.1.24, 1.1.1.282 | ECW_m1861 | -
phospho-L-tyrosine phosphatase (periplasmic) | H2O + Phosphotyrosine → Phosphate + L-Tyrosine | periplasm | - | ECW_m4420 | -

Genes: ECW_m1591, ECW_m1355, ECW_m1356, ECW_m2827, ECW_m2828, ECW_m2518, ECW_m2829, ECW_m0809, ECW_m1873, ECW_m3644, ECW_m1862, ECW_m1354, ECW_m4419, ECW_m1038, ECW_m4069, ECW_m1018, ECW_m1861, ECW_m3549, ECW_m3645, ECW_m0458, ECW_m4007, ECW_m1352, ECW_m1353, ECW_m4420